Path2Models BMID000000140670: Carbon fixation in photosynthetic organisms
Organism: Salmonella gallinarum (strain 287/91 / NCTC 13346)
20 reactions and 46 genes.
The model assigns no subsystems; reactions are grouped by the KEGG pathway of their KEGG reaction, so a group may be only a fragment of its pathway. Arrows are two-way because the pipeline did not curate directions.

reaction | equation | compartment | EC | gene rule | PMID
D-fructose-1,6-bisphosphate D-glyceraldehyde-3-phosphate-lyase (glycerone-phosphate-forming) | D-fructofuranose 1,6-bisphosphate(4-) <-> D-glyceraldehyde 3-phosphate + glycerone phosphate | intracellular | 4.1.2.13 | SG2174 or SG2963 or MetaCyc_GH9O_692_MONOMER or MetaCyc_GH9O_880_MONOMER or MetaCyc_GH9O_3619_MONOMER or MetaCyc_GH9O_3816_MONOMER or MetaCyc_GH9O_4688_MONOMER or MetaCyc_GH9O_4971_MONOMER or MetaCyc_GH9O_5042_MONOMER | -
D-glyceraldehyde-3-phosphate:NAD+ oxidoreductase (phosphorylating) | H(+) + NADH(2-) + 3-phosphonato-D-glyceroyl phosphate(4-) <-> D-glyceraldehyde 3-phosphate + NAD(+) + phosphate | intracellular | 1.2.1.12, 1.2.1.13, 1.2.1.59 | SG1836 or MetaCyc_GH9O_3818_MONOMER | -
D-glyceraldehyde-3-phosphate aldose-ketose-isomerase | glycerone phosphate <-> D-glyceraldehyde 3-phosphate | intracellular | 5.3.1.1 | SG3339 or MetaCyc_GH9O_5045_MONOMER | -
Sedoheptulose-7-phosphate:D-glyceraldehyde-3-phosphate glycolaldehyde transferase | sedoheptulose 7-phosphate(2-) + D-glyceraldehyde 3-phosphate <-> D-xylulose 5-phosphate(2-) + D-ribose 5-phosphate | intracellular | 2.2.1.1 | SG2369 or SG2370 or SG2504 or SG2971 or MetaCyc_GH9O_476_MONOMER or MetaCyc_GH9O_3825_MONOMER | -
D-ribose-5-phosphate aldose-ketose-isomerase | D-ribulose 5-phosphate(2-) <-> D-ribose 5-phosphate | intracellular | 5.3.1.20, 5.3.1.6 | SG2958 or MetaCyc_GH9O_3808_MONOMER | -
D-Ribulose-5-phosphate 3-epimerase | D-xylulose 5-phosphate(2-) <-> D-ribulose 5-phosphate(2-) | intracellular | 5.1.3.1 | SG3340 or SG3955 or MetaCyc_GH9O_4323_MONOMER | -
ATP:D-ribulose-5-phosphate 1-phosphotransferase | H(+) + D-ribulose 1,5-bisphosphate(4-) + ADP <-> D-ribulose 5-phosphate(2-) + ATP | intracellular | 2.7.1.19 | SG3975 | -
D-Fructose 6-phosphate:D-glyceraldehyde-3-phosphate glycolaldehyde transferase | D-xylulose 5-phosphate(2-) + D-erythrose 4-phosphate(2-) <-> D-glyceraldehyde 3-phosphate + beta-D-fructofuranose 6-phosphate(2-) | intracellular | 2.2.1.1 | SG2369 or SG2370 or SG2504 or SG2971 or MetaCyc_GH9O_476_MONOMER or MetaCyc_GH9O_3825_MONOMER | -
D-glyceraldehyde-3-phosphate:NADP+ oxidoreductase (phosphorylating) | H(+) + 3-phosphonato-D-glyceroyl phosphate(4-) + NADPH <-> NADP(+) + D-glyceraldehyde 3-phosphate + phosphate | intracellular | 1.2.1.13, 1.2.1.59 | SG1836 | -
(S)-Malate:NADP+ oxidoreductase(oxaloacetate-decarboxylating) | CO(2) + pyruvate + NADPH <-> NADP(+) + (S)-malate | intracellular | 1.1.1.38, 1.1.1.39, 1.1.1.40, 4.1.1.3 | SG2502 or MetaCyc_GH9O_479_MONOMER or MetaCyc_GH9O_1730_MONOMER or MetaCyc_GH9O_4175_MONOMER | -
(S)-malate:NAD+ oxidoreductase | H(+) + NADH(2-) + oxaloacetate <-> NAD(+) + (S)-malate | intracellular | 1.1.1.299, 1.1.1.37, 1.1.1.38 | SG3249 | -
(S)-malate:NAD+ oxidoreductase (decarboxylating) | NAD(+) + (S)-malate <-> NADH(2-) + CO(2) + pyruvate | intracellular | 1.1.1.38, 1.1.1.39, 1.1.1.40, 4.1.1.3 | SG1561 or SG2502 or MetaCyc_GH9O_479_MONOMER or MetaCyc_GH9O_1730_MONOMER or MetaCyc_GH9O_4175_MONOMER | -
ATP:oxaloacetate carboxy-lyase (transphosphorylating;phosphoenolpyruvate-forming) | CO(2) + ADP + phosphoenolpyruvate <-> ATP + oxaloacetate | intracellular | 4.1.1.49 | SG3938 or SG3296 or MetaCyc_GH9O_4345_MONOMER or MetaCyc_GH9O_5094_MONOMER | -
L-Aspartate:2-oxoglutarate aminotransferase | oxaloacetate + L-glutamate <-> 2-oxoglutarate + L-aspartate(1-) | intracellular | 2.6.1.1 | SG0940 or SG2360 or MetaCyc_GH9O_5222_MONOMER | -
L-Alanine:2-oxoglutarate aminotransferase | pyruvate + L-glutamate <-> 2-oxoglutarate + L-alanine zwitterion | intracellular | 2.6.1.2 | SG2360 or SG0940 | -
phosphate:oxaloacetate carboxy-lyase (adding phosphate;phosphoenolpyruvate-forming) | H(+) + oxaloacetate + phosphate <-> CO(2) + H2O + phosphoenolpyruvate | intracellular | 4.1.1.31 | SG3296 or SG3938 | -
(S)-malate:NADP+ oxidoreductase | H(+) + oxaloacetate + NADPH <-> NADP(+) + (S)-malate | intracellular | 1.1.1.299, 1.1.1.82 | SG3249 or MetaCyc_GH9O_1730_MONOMER or MetaCyc_GH9O_4175_MONOMER | -
D-Fructose-1,6-bisphosphate 1-phosphohydrolase | H2O + D-fructofuranose 1,6-bisphosphate(4-) <-> beta-D-fructofuranose 6-phosphate(2-) + phosphate | intracellular | 3.1.3.11 | SG3335 or SG4260 or SG1790 or SG3359 or MetaCyc_GH9O_5050_MONOMER or MetaCyc_GH9O_5545_MONOMER | -
Sedoheptulose 1,7-bisphosphate D-glyceraldehyde-3-phosphate-lyase | D-erythrose 4-phosphate(2-) + glycerone phosphate <-> sedoheptulose 1,7-bisphosphate(4-) | intracellular | 4.1.2.-, 4.1.2.13 | SG2174 or SG2963 | -
ATP:3-phospho-D-glycerate 1-phosphotransferase | 3-phosphonato-D-glyceroyl phosphate(4-) + ADP <-> 3-phospho-D-glycerate + ATP | intracellular | 2.7.2.3 | SG2964 or MetaCyc_GH9O_3817_MONOMER | -